One subsystem of Path2Models BMID000000140892, a genome-scale metabolic model of Streptococcus pneumoniae (strain 70585): 9 reactions and 10 genes.
The model assigns no subsystems; reactions are grouped by the KEGG pathway of their KEGG reaction, so a group may be only a fragment of its pathway. Arrows are two-way because the pipeline did not curate directions.

1. Hydrogen selenide:NADP+ oxidoreductase, EC 1.8.1.2, 1.8.1.9
   2 H(+) + 3 H2O + 3 NADP(+) + hydrogen selenide <=> 5 H(+) + selenous acid + 3 NADPH  (intracellular)
   Genes: SP70585_1499 or SP70585_1604

2. Selenomethionine:tRNAMet ligase (AMP-forming), EC 6.1.1.10
   diphosphate(3-) + AMP + Sem-tRNA(Met) <=> L-selenomethionine + ATP + tRNA(Met)  (intracellular)
   Genes: SP70585_0831 or SP70585_1093

3. 5-methyltetrahydropteroyltri-L-glutamate:L-selenohomocysteine Se-methyltransferase, EC 2.1.1.13, 2.1.1.14
   5 H(+) + L-selenomethionine + tetrahydropteroyltri-L-glutamate(4-) <=> 5 H(+) + selenohomocysteine + 5-methyltetrahydropteroyltri-L-glutamate(4-)  (intracellular)
   Genes: SP70585_0650 or MetaCyc_GH4U_636_MONOMER

4. Selenocystathionine L-homocysteine-lyase (deaminating), EC 4.4.1.8
   2 H(+) + NH4(+) + pyruvate + selenohomocysteine <=> 2 H(+) + L-selenocystathionine + H2O  (intracellular)
   Genes: SP70585_1563 or MetaCyc_GH4U_718_MONOMER

5. O-phosphorylhomoserine:selenocysteine Se-(3-amino-3-carboxypropyl)transferase, EC 2.5.1.-, 2.5.1.48
   H(+) + O-phosphonato-L-homoserine(2-) + L-selenocysteine zwitterion <=> H(+) + L-selenocystathionine + phosphate  (intracellular)
   Genes: SP70585_1564

6. O4-succinyl-L-homoserine:L-selenocysteine Se-(3-amino-3-carboxypropyl)transferase, EC 2.5.1.48
   H(+) + L-selenocystathionine + succinate(2-) <=> L-selenocysteine zwitterion + O-succinyl-L-homoserinate(1-)  (intracellular)
   Genes: SP70585_1564

7. L-selenocysteine selenide-lyase (L-alanine-forming), EC 4.4.1.16
   H(+) + L-alanine zwitterion + an oxidized electron acceptor + hydrogen selenide <=> AH2 + L-selenocysteine zwitterion  (intracellular)
   Genes: SP70585_0907

8. Se-methyl-L-selenocysteine methaneselenol-lyase (deaminating; pyruvate-forming), EC 4.4.1.16
   H2O + Se-methyl-L-selenocysteine zwitterion <=> NH4(+) + pyruvate + methylselenol  (intracellular)
   Genes: SP70585_0907

9. methaneselenol:NADP+ oxidoreductase, EC 1.8.1.9
   2 H2O + 2 NADP(+) + methylselenol <=> 2 H(+) + Methylselenic acid + 2 NADPH  (intracellular)
   Genes: SP70585_1499 or SP70585_1604

Genes: SP70585_1499, SP70585_1604, SP70585_0831, SP70585_1093, SP70585_1564, SP70585_0907, SP70585_1563, MetaCyc_GH4U_718_MONOMER, SP70585_0650, MetaCyc_GH4U_636_MONOMER

Subsystem: Selenocompound metabolism